One subsystem of 2702.180 (emmamglass/Gardnerella_Pangenome), a genome-scale metabolic model of Gardnerella vaginalis: 14 reactions and 20 genes.
The model file names no subsystems; reactions are grouped by the subsystem or pathway that their identifiers have in BiGG, VMH, KEGG or MetaCyc, so a group may be only a fragment of its pathway.
The model names genes by KEGG entries, such as gvg:HMPREF0421_20297. These are probably homologs, not this organism's own genes.

1. Gluconokinase, EC 2.7.1.12
   GLCN + ATP <-> ADP + H+ + 6-Phospho-D-gluconate  (cytosol)
   Genes: gvg:HMPREF0421_20297

2. 6-Phosphogluconolactonase, EC 3.1.1.31
   6-phospho-D-glucono-1-5-lactone + H2O <-> 6-Phospho-D-gluconate + H+  (cytosol)
   Genes: gvg:HMPREF0421_21328

3. Phosphogluconate Dehydrogenase (Decarboxylating), EC 1.1.1.351, 1.1.1.44
   NADP + 6-Phospho-D-gluconate <-> NADPH + CO2 + D-Ribulose5-phosphate  (cytosol)
   Genes: gvg:HMPREF0421_20299 or gvg:HMPREF0421_21329 or snu:SPNA45_01674

4. Erythrose-4-Phosphate Epimerase, EC 5.1.3.1
   D-Ribulose5-phosphate <-> D-Xylulose5-phosphate  (cytosol)
   Genes: gvh:HMPREF9231_0758

5. D-Xylulose 5-Phosphate D-Glyceraldehyde-3-Phosphate-Lyase (Adding Phosphate; Acetyl-Phosphate-Forming), EC 4.1.2.22, 4.1.2.9
   D-Xylulose5-phosphate + Phosphate -> H2O + Glyceraldehyde3-phosphate + Acetylphosphate  (cytosol)
   Genes: gvg:HMPREF0421_20576

6. Transaldolase, EC 2.2.1.2
   Sedoheptulose7-phosphate + Glyceraldehyde3-phosphate <-> D-fructose-6-phosphate + D-Erythrose4-phosphate  (cytosol)
   Genes: gvg:HMPREF0421_20790

7. D-Fructose 6-phosphate:D-glyceraldehyde-3-phosphate glycolaldehyde transferase, EC 2.2.1.1
   D-Xylulose5-phosphate + D-Erythrose4-phosphate <-> Glyceraldehyde3-phosphate + 6-O-phosphonato-beta-D-fructofuranose  (cytosol)
   Genes: gva:HMPREF0424_0902 or apv:Apar_0129

8. Transketolase, EC 2.2.1.1
   D-Xylulose5-phosphate + alpha-D-Ribose 5-phosphate <-> Glyceraldehyde3-phosphate + Sedoheptulose7-phosphate  (cytosol)
   Genes: gva:HMPREF0424_0902 or apv:Apar_0129

9. 5-phosphoribose isomerase, EC 5.3.1.6
   ribose-5-phosphate <-> D-Ribulose5-phosphate  (cytosol)
   Genes: gvh:HMPREF9231_1170

10. Ribokinase, EC 2.7.1.15
   D-Ribose + ATP <-> ribose-5-phosphate + ADP + H+  (cytosol)
   Genes: phau:PH4a_17015 or gvh:HMPREF9231_0377 or acac:EYQ97_09265 or hbo:Hbor_09670

11. 5-phosphoribose pyrophosphorylase, EC 2.7.6.1
   ATP + ribose-5-phosphate <-> AMP + H+ + PRPP  (cytosol)
   Genes: gvh:HMPREF9231_0378 or gvh:HMPREF9231_0708

12. Deoxyribokinase, EC 2.7.1.15
   deoxyribose-5-phosphate + ADP + H+ <-> Thyminose + ATP  (cytosol)
   Genes: phau:PH4a_17015 or gvh:HMPREF9231_0377 or acac:EYQ97_09265 or hbo:Hbor_09670

13. Phosphoglucomutase, EC 5.4.2.2, 5.4.2.7
   Ribose 1-phosphate <-> alpha-D-Ribose 5-phosphate  (cytosol)
   Genes: gva:HMPREF0424_0298 or stur:STURON_00823

14. 6-phosphoglucose dehydrogenase, EC 1.1.1.49
   NADP + beta-D-Glucose 6-phosphate <-> NADPH + H+ + 6-phospho-D-glucono-1-5-lactone  (cytosol)
   Genes: gvg:HMPREF0421_21326

Subsystem: Pentose phosphate pathway